Exchange and demand reactions in Microcystis aeruginosa PCC 9432
Subsystem of Microcystis_aeruginosa_PCC_9432_net_KBase_model (jackmeersman/ComputationalBiologyResearch), a genome-scale metabolic model of Microcystis aeruginosa PCC 9432. It holds 73 reactions.

Boundary reactions, extracellular_0, both ways: H+; Pb; L-alanylglycine; ala-L-Thr-L; ala-L-glu-L; Cd2+; H2O; L-Glutamate; Na+; Ca2+; Cu2+; L-Leucine; Cys-Gly; NH3; hexanesulfonate; Fe2+; Gly-Met; Phosphate; Zn2+; ala-L-asp-L; ethanesulfonate; Taurine; Gly-Phe; Spermidine; Gly-Cys; Putrescine; Gly-Gln; Citrate; fe3; Mg; K+; L-Lactate; Arsenate; Isethionate; butanesulfonate; BET; Gly-Tyr; Sulfate; L-Proline; Co2+; Cl-; Hg2+; Ala-Leu; L-Cysteate; gly-asp-L; Fe(III)dicitrate; MOPS; Sulfoacetate; gly-pro-L; H2S2O3; Gly-Leu; L-Isoleucine; BIOT; Mn2+; O2; gly-glu-L; methanesulfonate; Ala-Gln; Arsenite; L-Glutamine; met-L-ala-L; L-Valine; gly-asn-L; Ala-His; CO2; Thiamine phosphate; Folate; meso-2,6-Diaminopimelate; ocdca; 4-Hydroxybenzoate; Myristic acid.
Boundary reactions, cytosol_0, both ways: glycogen(n-1); Biomass.